One subsystem of AGORA2 Escherichia coli KTE81, a genome-scale metabolic model of Escherichia coli KTE81, version 2.01: 6 reactions and 5 genes.

1. UDP-apiose:apigenin 7-O-beta-D-glucoside 2-O-beta-D-apiofuranosyltransferase
   Apigenin 7-O-beta-D-glucoside + UDP-apiose <=> Apigenin 7-O-[beta-D-apiosyl-(1->2)-beta-D-glucoside] + H+ + UDP  (cytosol)
   Genes: A1UY_RS16560

2. ATP:L-arabinose 1-phosphotransferase
   L-arabinose + ATP <=> ADP + beta-L-Arabinose 1-phosphate  (cytosol)
   Genes: A1UY_RS21080 or WP_000144059.1

3. a-galactosidase (melibiose), EC 3.2.1.22
   H2O + Melibiose => D-Galactose + D-glucose  (cytosol)
   Genes: A1UY_RS19960

4. a-galactosidase (stachyose), EC 3.2.1.22
   H2O + Stachyose <=> D-Galactose + Raffinose  (cytosol)
   Genes: A1UY_RS19960

5. Raffinose galactohydrolase, EC 3.2.1.22
   H2O + Raffinose => D-Galactose + Sucrose  (cytosol)
   Genes: A1UY_RS19960

6. sucrose hydrolyzing enzyme, EC 3.2.1.26
   H2O + Sucrose => D-Fructose + D-glucose  (cytosol)
   Genes: A1UY_RS15155

Genes: A1UY_RS16560, A1UY_RS21080, WP_000144059.1, A1UY_RS19960, A1UY_RS15155

Subsystem: Plant polysaccharide degradation